Purine metabolism - Cellulophaga lytica DSM 7489
KEGG pathway cly00230
Organism: Cellulophaga lytica DSM 7489 (Prokaryotes > Bacteria > Bacteroidota > Cellulophaga)
The steps and any description are KEGG's general ones. This genome's genes are matched to them by orthology.
Class: Metabolism > Nucleotide metabolism

[De novo purine biosynthesis, PRPP + glutamine => IMP (module M00048, complete in this genome)]
1) 5-Phospho-alpha-D-ribose 1-diphosphate + L-Glutamine => 5-Phosphoribosylamine. 5-Phosphoribosylamine + Diphosphate + L-Glutamate <=> L-Glutamine + 5-Phospho-alpha-D-ribose 1-diphosphate + H2O (R01072, EC 2.4.2.14). Catalysed by amidophosphoribosyltransferase: Celly_1248.
2) 5-Phosphoribosylamine => 5'-Phosphoribosylglycinamide. ATP + 5-Phosphoribosylamine + Glycine <=> ADP + Orthophosphate + 5'-Phosphoribosylglycinamide (R04144, EC 6.3.4.13). Catalysed by phosphoribosylamine---glycine ligase: Celly_1364.
3) 5'-Phosphoribosylglycinamide => 5'-Phosphoribosyl-N-formylglycinamide. 10-Formyltetrahydrofolate + 5'-Phosphoribosylglycinamide <=> Tetrahydrofolate + 5'-Phosphoribosyl-N-formylglycinamide (R04325, EC 2.1.2.2). Catalysed by phosphoribosylglycinamide formyltransferase 1: Celly_1251.
4) 5'-Phosphoribosyl-N-formylglycinamide => 2-(Formamido)-N1-(5'-phosphoribosyl)acetamidine. ATP + 5'-Phosphoribosyl-N-formylglycinamide + L-Glutamine + H2O <=> ADP + Orthophosphate + 2-(Formamido)-N1-(5'-phosphoribosyl)acetamidine + L-Glutamate (R04463, EC 6.3.5.3). Catalysed by phosphoribosylformylglycinamidine synthase: Celly_2553.
5) 2-(Formamido)-N1-(5'-phosphoribosyl)acetamidine => Aminoimidazole ribotide. ATP + 2-(Formamido)-N1-(5'-phosphoribosyl)acetamidine <=> ADP + Orthophosphate + Aminoimidazole ribotide (R04208, EC 6.3.3.1). Catalysed by phosphoribosylformylglycinamidine cyclo-ligase: Celly_0394.
6) Aminoimidazole ribotide => 5-Carboxyamino-1-(5-phospho-D-ribosyl)imidazole. ATP + Aminoimidazole ribotide + HCO3- <=> ADP + Orthophosphate + 5-Carboxyamino-1-(5-phospho-D-ribosyl)imidazole (R07404, EC 6.3.4.18). Catalysed by 5-(carboxyamino)imidazole ribonucleotide synthase: Celly_2112.
7) 5-Carboxyamino-1-(5-phospho-D-ribosyl)imidazole <=> 1-(5-Phospho-D-ribosyl)-5-amino-4-imidazolecarboxylate (R07405, EC 5.4.99.18). Catalysed by 5-(carboxyamino)imidazole ribonucleotide mutase: Celly_2111.
8) 1-(5-Phospho-D-ribosyl)-5-amino-4-imidazolecarboxylate <=> 1-(5'-Phosphoribosyl)-5-amino-4-(N-succinocarboxamide)-imidazole. ATP + 1-(5-Phospho-D-ribosyl)-5-amino-4-imidazolecarboxylate + L-Aspartate <=> ADP + Orthophosphate + 1-(5'-Phosphoribosyl)-5-amino-4-(N-succinocarboxamide)-imidazole (R04591, EC 6.3.2.6). Catalysed by phosphoribosylaminoimidazole-succinocarboxamide synthase: Celly_3196.
9) 1-(5'-Phosphoribosyl)-5-amino-4-(N-succinocarboxamide)-imidazole <=> 1-(5'-Phosphoribosyl)-5-amino-4-imidazolecarboxamide. 1-(5'-Phosphoribosyl)-5-amino-4-(N-succinocarboxamide)-imidazole <=> Fumarate + 1-(5'-Phosphoribosyl)-5-amino-4-imidazolecarboxamide (R04559, EC 4.3.2.2). Catalysed by adenylosuccinate lyase: Celly_0145.
10) 1-(5'-Phosphoribosyl)-5-amino-4-imidazolecarboxamide => 1-(5'-Phosphoribosyl)-5-formamido-4-imidazolecarboxamide. 10-Formyltetrahydrofolate + 1-(5'-Phosphoribosyl)-5-amino-4-imidazolecarboxamide <=> Tetrahydrofolate + 1-(5'-Phosphoribosyl)-5-formamido-4-imidazolecarboxamide (R04560, EC 2.1.2.3). Catalysed by phosphoribosylaminoimidazolecarboxamide formyltransferase / IMP cyclohydrolase: Celly_0775.
11) 1-(5'-Phosphoribosyl)-5-formamido-4-imidazolecarboxamide <=> IMP. IMP + H2O <=> 1-(5'-Phosphoribosyl)-5-formamido-4-imidazolecarboxamide (R01127, EC 3.5.4.10). Catalysed by phosphoribosylaminoimidazolecarboxamide formyltransferase / IMP cyclohydrolase: Celly_0775.

[Guanine ribonucleotide biosynthesis, IMP => GDP,GTP (module M00050, complete in this genome)]
1) IMP => Xanthosine 5'-phosphate. IMP + NAD+ + H2O <=> Xanthosine 5'-phosphate + NADH + H+ (R01130, EC 1.1.1.205). Catalysed by IMP dehydrogenase: Celly_0114.
2) Xanthosine 5'-phosphate => GMP. ATP + Xanthosine 5'-phosphate + Ammonia <=> AMP + Diphosphate + GMP (R01230, EC 6.3.5.2). Catalysed by GMP synthase (glutamine-hydrolysing): Celly_0225. Alternatively: ATP + Xanthosine 5'-phosphate + L-Glutamine + H2O <=> AMP + Diphosphate + GMP + L-Glutamate (R01231, EC 6.3.5.2). Catalysed by GMP synthase (glutamine-hydrolysing): Celly_0225.
3) GMP <=> GDP. ATP + GMP <=> ADP + GDP (R00332, EC 2.7.4.8). Catalysed by guanylate kinase: Celly_1659.
4) GDP <=> GTP. ATP + GDP <=> ADP + GTP (R00330, EC 2.7.4.6). Catalysed by nucleoside-diphosphate kinase: Celly_0264.

[Adenine ribonucleotide biosynthesis, IMP => ADP,ATP (module M00049, complete in this genome)]
1) IMP => N6-(1,2-Dicarboxyethyl)-AMP. GTP + IMP + L-Aspartate <=> GDP + Orthophosphate + N6-(1,2-Dicarboxyethyl)-AMP (R01135, EC 6.3.4.4). Catalysed by adenylosuccinate synthase: Celly_0279.
2) N6-(1,2-Dicarboxyethyl)-AMP => AMP. N6-(1,2-Dicarboxyethyl)-AMP <=> Fumarate + AMP (R01083, EC 4.3.2.2). Catalysed by adenylosuccinate lyase: Celly_0145.
3) AMP <=> ADP. ATP + AMP <=> 2 ADP (R00127, EC 2.7.4.3). Catalysed by adenylate kinase: Celly_2113.
4) ADP <=> ATP. ATP + NDP <=> ADP + Nucleoside triphosphate (R00331, EC 2.7.4.6). Catalysed by nucleoside-diphosphate kinase: Celly_0264.

[Deoxyribonucleotide biosynthesis, ADP/GDP/CDP/UDP => dATP/dGTP/dCTP/dUTP (module M00053, complete in this genome)]
1) ADP => dADP. dADP + Thioredoxin disulfide + H2O <=> Thioredoxin + ADP (R02017, EC 1.17.4.1). Catalysed by ribonucleoside-diphosphate reductase alpha chain: Celly_1670; ribonucleoside-diphosphate reductase beta chain: Celly_1671.
2) dADP <=> dATP. ATP + dADP <=> ADP + dATP (R01137, EC 2.7.4.6). Catalysed by nucleoside-diphosphate kinase: Celly_0264.
3) New starting compound: GDP => dGDP. dGDP + Thioredoxin disulfide + H2O <=> GDP + Thioredoxin (R02019, EC 1.17.4.1). Catalysed by ribonucleoside-diphosphate reductase alpha chain: Celly_1670; ribonucleoside-diphosphate reductase beta chain: Celly_1671.
4) dGDP <=> dGTP. ATP + dGDP <=> ADP + dGTP (R01857, EC 2.7.4.6). Catalysed by nucleoside-diphosphate kinase: Celly_0264.
5) New starting compound: CDP => dCDP. dCDP + Thioredoxin disulfide + H2O <=> Thioredoxin + CDP (R02024, EC 1.17.4.1). Catalysed by ribonucleoside-diphosphate reductase alpha chain: Celly_1670; ribonucleoside-diphosphate reductase beta chain: Celly_1671.
6) dCDP => dCTP. ATP + dCDP <=> ADP + dCTP (R02326, EC 2.7.4.6). Catalysed by nucleoside-diphosphate kinase: Celly_0264.
7) New starting compound: UDP => dUDP. dUDP + Thioredoxin disulfide + H2O <=> Thioredoxin + UDP (R02018, EC 1.17.4.1). Catalysed by ribonucleoside-diphosphate reductase alpha chain: Celly_1670; ribonucleoside-diphosphate reductase beta chain: Celly_1671.
8) dUDP => dUTP. ATP + dUDP <=> ADP + dUTP (R02331, EC 2.7.4.6). Catalysed by nucleoside-diphosphate kinase: Celly_0264.

[Guanine ribonucleotide degradation, GMP => Urate (module M00959, partly present)]
1) GMP => Guanosine. GMP + H2O <=> Guanosine + Orthophosphate (R01227, EC 3.1.3.5). Catalysed by 5'/3'-nucleotidase: Celly_0784.
2) Guanosine <=> Guanine. Guanosine + Orthophosphate <=> Guanine + alpha-D-Ribose 1-phosphate (R02147, EC 2.4.2.1). Catalysed by purine-nucleoside phosphorylase: Celly_0806.
3) Guanine => Xanthine. Guanine + H2O <=> Xanthine + Ammonia (R01676, EC 3.5.4.3). Catalysed by guanine deaminase: Celly_2898.
4) Xanthine => Urate. Reaction R02103 or R02107. No gene is listed for this step.

[Further reactions]
  IMP => Inosine. IMP + H2O <=> Inosine + Orthophosphate (R01126, EC 3.1.3.5). Catalysed by 5'/3'-nucleotidase: Celly_0784.
  AMP => Adenosine. AMP + H2O <=> Adenosine + Orthophosphate (R00183, EC 3.1.3.5). Catalysed by 5'/3'-nucleotidase: Celly_0784.
  Inosine <=> Hypoxanthine. Inosine + Orthophosphate <=> Hypoxanthine + alpha-D-Ribose 1-phosphate (R01863, EC 2.4.2.1). Catalysed by purine-nucleoside phosphorylase: Celly_0806.
  D-Ribose 5-phosphate => 5-Phospho-alpha-D-ribose 1-diphosphate. ATP + D-Ribose 5-phosphate <=> AMP + 5-Phospho-alpha-D-ribose 1-diphosphate (R01049, EC 2.7.6.1). Catalysed by ribose-phosphate pyrophosphokinase: Celly_1697, Celly_1774.
  1-(5'-Phosphoribosyl)-5-amino-4-imidazolecarboxamide <=> 5-Amino-4-imidazolecarboxyamide. 1-(5'-Phosphoribosyl)-5-amino-4-imidazolecarboxamide + Diphosphate <=> 5-Amino-4-imidazolecarboxyamide + 5-Phospho-alpha-D-ribose 1-diphosphate (R04378, EC 2.4.2.7). Catalysed by adenine phosphoribosyltransferase: Celly_2393.
  Adenine <=> Deoxyadenosine. Deoxyadenosine + Orthophosphate <=> Adenine + 2-Deoxy-D-ribose 1-phosphate (R02557, EC 2.4.2.1). Catalysed by purine-nucleoside phosphorylase: Celly_0806.
  Deoxyadenosine => dAMP. ATP + Deoxyadenosine <=> ADP + dAMP (R02089, EC 2.7.1.76). Catalysed by deoxyadenosine/deoxycytidine kinase: Celly_1960.
  dAMP <=> dADP. ATP + dAMP <=> ADP + dADP (R01547, EC 2.7.4.3). Catalysed by adenylate kinase: Celly_2113.
  dAMP <=> Deoxyadenosine. dAMP + H2O <=> Deoxyadenosine + Orthophosphate (R02088, EC 3.1.3.5). Catalysed by 5'/3'-nucleotidase: Celly_0784.
  Deoxyinosine <=> Hypoxanthine. Deoxyinosine + Orthophosphate <=> Hypoxanthine + 2-Deoxy-D-ribose 1-phosphate (R02748, EC 2.4.2.1). Catalysed by purine-nucleoside phosphorylase: Celly_0806.
  AMP <=> Adenine. AMP + Diphosphate <=> Adenine + 5-Phospho-alpha-D-ribose 1-diphosphate (R00190, EC 2.4.2.7). Catalysed by adenine phosphoribosyltransferase: Celly_2393.
  Adenosine <=> Adenine. Adenosine + Orthophosphate <=> Adenine + alpha-D-Ribose 1-phosphate (R01561, EC 2.4.2.1). Catalysed by purine-nucleoside phosphorylase: Celly_0806.
  Xanthosine 5'-phosphate => Xanthosine. Xanthosine 5'-phosphate + H2O <=> Xanthosine + Orthophosphate (R02719, EC 3.1.3.5). Catalysed by 5'/3'-nucleotidase: Celly_0784.
  Xanthosine <=> Xanthine. Xanthosine + Orthophosphate <=> Xanthine + alpha-D-Ribose 1-phosphate (R02297, EC 2.4.2.1). Catalysed by purine-nucleoside phosphorylase: Celly_0806.
  dGTP => dGMP. dGTP + H2O <=> dGMP + Diphosphate (R01855, EC 3.6.1.-). Catalysed by XTP/dITP diphosphohydrolase: Celly_0322.
  dGMP <=> Deoxyguanosine. dGMP + H2O <=> Deoxyguanosine + Orthophosphate (R01968, EC 3.1.3.5). Catalysed by 5'/3'-nucleotidase: Celly_0784.
  dGMP <=> dGDP. ATP + dGMP <=> ADP + dGDP (R02090, EC 2.7.4.8). Catalysed by guanylate kinase: Celly_1659.
  N6-Succino-2-amino-2'-deoxyadenylate => dZMP. N6-Succino-2-amino-2'-deoxyadenylate <=> dZMP + Fumarate (R12851, EC 4.3.2.2). Catalysed by adenylosuccinate lyase: Celly_0145.
  dZMP => dZDP. dZMP + ATP <=> dZDP + ADP (R12852, EC 2.7.4.8). Catalysed by guanylate kinase: Celly_1659.
  dZDP => dZTP. dZDP + ATP <=> dZTP + ADP (R12853, EC 2.7.4.6). Catalysed by nucleoside-diphosphate kinase: Celly_0264.
  Deoxyguanosine <=> Guanine. Deoxyguanosine + Orthophosphate <=> Guanine + 2-Deoxy-D-ribose 1-phosphate (R01969, EC 2.4.2.1). Catalysed by purine-nucleoside phosphorylase: Celly_0806.
  dGTP => Deoxyguanosine. dGTP + H2O <=> Deoxyguanosine + Triphosphate (R01856, EC 3.1.5.1). Catalysed by dGTPase: Celly_1651.
  GTP => Guanosine 3'-diphosphate 5'-triphosphate. ATP + GTP <=> AMP + Guanosine 3'-diphosphate 5'-triphosphate (R00429, EC 2.7.6.5). Catalysed by GTP diphosphokinase / guanosine-3',5'-bis(diphosphate) 3'-diphosphatase: Celly_0277.
  Guanosine 3'-diphosphate 5'-triphosphate <=> Guanosine 3',5'-bis(diphosphate). Guanosine 3'-diphosphate 5'-triphosphate + H2O <=> Guanosine 3',5'-bis(diphosphate) + Orthophosphate (R03409, EC 3.6.1.11, 3.6.1.40). Catalysed by exopolyphosphatase / guanosine-5'-triphosphate,3'-diphosphate pyrophosphatase: Celly_2568.
  Guanosine 3',5'-bis(diphosphate) <=> GDP. Guanosine 3',5'-bis(diphosphate) + H2O <=> GDP + Diphosphate (R00336, EC 3.1.7.2). Catalysed by GTP diphosphokinase / guanosine-3',5'-bis(diphosphate) 3'-diphosphatase: Celly_0277.
  IDP <=> ITP. ATP + IDP <=> ADP + ITP (R00722, EC 2.7.4.6). Catalysed by nucleoside-diphosphate kinase: Celly_0264.
  ITP => IMP. ITP + H2O <=> IMP + Diphosphate (R00720, EC 3.6.1.66). Catalysed by XTP/dITP diphosphohydrolase: Celly_0322.
  alpha-D-Ribose 1-phosphate <=> D-Ribose 5-phosphate (R01057, EC 5.4.2.2). Catalysed by phosphoglucomutase: Celly_2561.
  XTP => Xanthosine 5'-phosphate. XTP + H2O <=> Xanthosine 5'-phosphate + Diphosphate (R02720, EC 3.6.1.66). Catalysed by XTP/dITP diphosphohydrolase: Celly_0322.
  dIDP <=> dITP. ATP + dIDP <=> ADP + dITP (R03530, EC 2.7.4.6). Catalysed by nucleoside-diphosphate kinase: Celly_0264.
  dITP => 2'-Deoxyinosine 5'-phosphate. dITP + H2O <=> 2'-Deoxyinosine 5'-phosphate + Diphosphate (R03531, EC 3.6.1.66). Catalysed by XTP/dITP diphosphohydrolase: Celly_0322.
  3'-AMP => Adenosine. 3'-AMP + H2O <=> Adenosine + Orthophosphate (R01562, EC 3.1.3.6). Catalysed by 5'/3'-nucleotidase: Celly_0784.
  Guanosine 3'-phosphate => Guanosine. Guanosine 3'-phosphate + H2O <=> Guanosine + Orthophosphate (R02148, EC 3.1.3.6). Catalysed by 5'/3'-nucleotidase: Celly_0784.
  Sulfate => Adenylyl sulfate. ATP + Sulfate <=> Diphosphate + Adenylyl sulfate (R00529, EC 2.7.7.4). Catalysed by sulfate adenylyltransferase subunit 1: Celly_1971; sulfate adenylyltransferase subunit 2: Celly_1970.

[Modules complete in this genome]
  De novo purine biosynthesis, PRPP + glutamine => IMP (M00048)
  Adenine ribonucleotide biosynthesis, IMP => ADP,ATP (M00049)
  Guanine ribonucleotide biosynthesis, IMP => GDP,GTP (M00050)
  Deoxyribonucleotide biosynthesis, ADP/GDP/CDP/UDP => dATP/dGTP/dCTP/dUTP (M00053)
  PRPP biosynthesis, ribose-5P => PRPP (M00005)
